Cardiolipin Biosynthesis CL(22:5(4Z,7Z,10Z,13Z,16Z)/14:0/20:4(5Z,8Z,11Z,14Z)/16:0) (SMP0673381)

Organism: Rattus norvegicus
Category: Metabolite Pathway / Metabolic
Propagated by homology from SMP0229671

Description:
Cardiolipin (CL) is an important component of the inner mitochondrial membrane where it constitutes about 20% of the total lipid composition. It is essential for the optimal function of numerous enzymes that are involved in mitochondrial energy metabolism (Wikipedia). Cardiolipin biosynthesis occurs mainly in the mitochondria, but there also exists an alternative synthesis route for CDP-diacylglycerol that takes place in the endoplasmic reticulum. This second route may supplement this pathway. All membrane-localized enzymes are coloured dark green in the image. First, dihydroxyacetone phosphate (or glycerone phosphate) from glycolysis is used by the cytosolic enzyme glycerol-3-phosphate dehydrogenase [NAD(+)] to synthesize sn-glycerol 3-phosphate. Second, the mitochondrial outer membrane enzyme glycerol-3-phosphate acyltransferase esterifies an acyl-group to the sn-1 position of sn-glycerol 3-phosphate to form 1-acyl-sn-glycerol 3-phosphate (lysophosphatidic acid or LPA). Third, the enzyme 1-acyl-sn-glycerol-3-phosphate acyltransferase converts LPA into phosphatidic acid (PA or 1,2-diacyl-sn-glycerol 3-phosphate) by esterifying an acyl-group to the sn-2 position of the glycerol backbone. PA is then transferred to the inner mitochondrial membrane to continue cardiolipin synthesis. Fourth, magnesium-dependent phosphatidate cytidylyltransferase catalyzes the conversion of PA into CDP-diacylglycerol. Fifth, CDP-diacylglycerol--glycerol-3-phosphate 3-phosphatidyltransferase synthesizes phosphatidylglycerophosphate (PGP). Sixth, phosphatidylglycerophosphatase and protein-tyrosine phosphatase dephosphorylates PGP to form phosphatidylglycerol (PG). Last, cardiolipin synthase catalyzes the synthesis of cardiolipin by transferring a phosphatidyl group from a second CDP-diacylglycerol to PG. It requires a divalent metal cation cofactor.

References:
PMID 15057822, PMID 22673903, PMID 15489334, PMID 15632090